Pseudomonas_aeruginosa_X78812_SEED_model (liaochen1988/Source_code_for_Pseudomonas_Metabolomics_Paper): Lipopolysaccharide biosynthesis
Organism: Pseudomonas aeruginosa
18 reactions and 15 genes.
The model file names no subsystems; reactions are grouped by the subsystem or pathway that their identifiers have in BiGG, VMH, KEGG or MetaCyc, so a group may be only a fragment of its pathway.

1. phosphoenolpyruvate D arabinose 5 phosphate C 1 carboxyvinyltransferase phosphate hydrolysing 2 carboxy 2 oxoethyl forming, EC 2.5.1.55, 4.1.2.16
   H2O + Phosphoenolpyruvate + D-Arabinose5-phosphate => Phosphate + 3-Deoxy-D-manno-octulosonate8-phosphate  (cytosol_0)
   Genes: fig|287.6638.peg.1382

2. 3-Deoxy-D-manno-octulosonate-8-phosphate 8-phosphohydrolase, EC 3.1.3.45
   H2O + 3-Deoxy-D-manno-octulosonate8-phosphate => Phosphate + KDO  (cytosol_0)
   Genes: fig|287.6638.peg.4726

3. CTP:3-deoxy-D-manno-octulosonate cytidylyltransferase, EC 2.7.7.38
   CTP + KDO => PPi + H+ + CMP-KDO  (cytosol_0)
   Genes: (fig|287.6638.peg.2043 or fig|287.6638.peg.4100) or (fig|287.6638.peg.1367 or fig|287.6638.peg.2533)

4. CMP 3 deoxy D manno oct 2 ulosonate lipid IVA 3 deoxy D manno oct 2 ulosonate transferase, EC 2.4.99.12
   CMP-KDO + Lipid IV(A) => H+ + CMP + KDO-lipid IV(A)  (cytosol_0)
   Genes: unknown gene

5. CMP 3 deoxy D manno oct 2 ulosonate KDO lipid IVA 3 deoxy D manno oct 2 ulosonate transferase, EC 2.4.99.13
   CMP-KDO + KDO-lipid IV(A) => H+ + CMP + kdo2-lipid iva  (cytosol_0)
   Genes: unknown gene

6. Endotoxin Synthesis (lauroyl transferase), EC 2.3.1.-, 2.3.1.241
   kdo2-lipid iva + Dodecanoyl-ACP => Lauroyl-KDO2-lipid IV(A) + ACP  (cytosol_0)
   Genes: fig|287.6638.peg.1784 or fig|287.6638.peg.17

7. Endotoxin Synthesis (myristoyl transferase), EC 2.3.1.-
   Myristoyl-ACP + Lauroyl-KDO2-lipid IV(A) => ACP + kdo2-lipid a  (cytosol_0)
   Genes: unknown gene

8. 3 Hydroxytetradecanoly acyl carrier protein UDP N acetyl glucosamine 3 O 3 hydroxytetradecanoyltransferase, EC 2.3.1.129
   UDP-N-acetylglucosamine + H+ + HMA => UDP-3-O-(beta-hydroxymyristoyl)-N-acetylglucosamine + ACP  (cytosol_0)
   Genes: fig|287.6638.peg.1374

9. UDP 3 O 3R 3 hydroxymyristoyl N acetylglucosamine amidohydrolase, EC 3.5.1.108
   H2O + UDP-3-O-(beta-hydroxymyristoyl)-N-acetylglucosamine <=> Acetate + UDP-3-O-(beta-hydroxymyristoyl)-D-glucosamine  (cytosol_0)
   Genes: fig|287.6638.peg.4672

10. 3R 3 hydroxymyristoyl acyl carrier protein UDP 3 O 3R 3 hydroxymyristoyl alpha D glucosamine N acetyltransferase, EC 2.3.1.191
   UDP-3-O-(beta-hydroxymyristoyl)-D-glucosamine + HMA => UDP-2,3-bis(3-hydroxytetradecanoyl)glucosamine + ACP  (cytosol_0)
   Genes: fig|287.6638.peg.1372

11. UDP 2 3 bis3 hydroxytetradecanoylglucosamine 2 3 bis 3 hydroxytetradecanoyl alpha D glucosaminyl 1 phosphate 2 3 bis3 hydroxytetradecanoyl glucosaminyltransferase, EC 2.4.1.182
   UDP-2,3-bis(3-hydroxytetradecanoyl)glucosamine + Lipid X <=> UDP + Lipid A disaccharide  (cytosol_0)
   Genes: fig|287.6638.peg.1375

12. ATP 2 3 2 3 tetrakis3 hydroxytetradecanoyl D glucosaminyl beta D 1 6 glucosaminyl alpha phosphate 4 O phosphotransferase, EC 2.7.1.130
   ATP + Lipid A disaccharide <=> ADP + H+ + Lipid IV(A)  (cytosol_0)
   Genes: fig|287.6638.peg.2041

13. UDP 2 3 bis3R 3 hydroxymyristoyl alpha D glucosamine 2 3 bis3R 3 hydroxymyristoyl beta D glucosaminyl 1 phosphate phosphohydrolase, EC 3.6.1.54
   H2O + UDP-2,3-bis(3-hydroxytetradecanoyl)glucosamine => 2 H+ + UMP + Lipid X  (cytosol_0)
   Genes: fig|287.6638.peg.3362

14. D glycero beta D manno heptose 7 phosphate aldose ketose isomerase, EC 5.3.1.28
   Sedoheptulose7-phosphate => D-Glycero-D-manno-heptose7-phosphate  (cytosol_0)
   Genes: unknown gene

15. ATP D glycero beta D manno heptose 7 phosphate 1 phosphotransferase, EC 2.7.1.167
   ATP + D-Glycero-D-manno-heptose7-phosphate => H+ + ADP + D-Glycero-D-manno-heptose1-7-bisphosphate  (cytosol_0)
   Genes: unknown gene

16. D glycero beta D manno heptose 1 7 bisphosphate 7 phosphohydrolase, EC 3.1.3.82
   D-Glycero-D-manno-heptose1-7-bisphosphate + H2O => Phosphate + D-Glycero-D-manno-heptose1-phosphate  (cytosol_0)
   Genes: unknown gene

17. ATP D glycero beta D manno heptose 1 phosphate adenylyltransferase, EC 2.7.7.70
   ATP + D-Glycero-D-manno-heptose1-phosphate => ADP-D-glycero-D-manno-heptose + PPi  (cytosol_0)
   Genes: unknown gene

18. ADP-D-glycero-D-manno-heptose 6-epimerase, EC 5.1.3.20
   ADP-D-glycero-D-manno-heptose <=> ADP-L-glycero-D-manno-heptose  (cytosol_0)
   Genes: fig|287.6638.peg.1678

Genes: fig|287.6638.peg.2041, fig|287.6638.peg.1382, fig|287.6638.peg.4726, fig|287.6638.peg.1375, fig|287.6638.peg.1372, fig|287.6638.peg.4672, fig|287.6638.peg.2043, fig|287.6638.peg.4100, fig|287.6638.peg.1367, fig|287.6638.peg.2533, fig|287.6638.peg.1784, fig|287.6638.peg.17, fig|287.6638.peg.1374, fig|287.6638.peg.3362, fig|287.6638.peg.1678